blankName (saracardoso/Metabolic_Models): Keratan sulfate biosynthesis
Organism: Homo sapiens
59 reactions and 22 genes.

- CMP-N-acetylneuraminate + l2fn2m2masn → CMP + H+ + keratan sulfate I biosynthesis, precursor 1 in the Golgi apparatus. MAR07335 (EC 2.4.99.6), encoded by ST3GAL4 or ST3GAL3. Closed in the default model.
- keratan sulfate I biosynthesis, precursor 1 + UDP-N-acetylglucosamine → H+ + keratan sulfate I biosynthesis, precursor 2 + UDP in the Golgi apparatus. MAR07336, encoded by B3GNT7 or B3GNT2 or B4GAT1 or QTGAL or B3GNT4 or B3GNT8 or B3GNT3. Closed in the default model.
- keratan sulfate I biosynthesis, precursor 2 + UDP-galactose → H+ + keratan sulfate I biosynthesis, precursor 3 + UDP in the Golgi apparatus. MAR07337, encoded by B4GALT1 or B4GALT2 or B4GALT5 or B4GALT3. Closed in the default model.
- keratan sulfate I biosynthesis, precursor 3 + UDP-N-acetylglucosamine → H+ + keratan sulfate I biosynthesis, precursor 4 + UDP in the Golgi apparatus. MAR07338, encoded by B3GNT7 or B3GNT2 or B4GAT1 or QTGAL or B3GNT4 or B3GNT8 or B3GNT3. Closed in the default model.
- keratan sulfate I biosynthesis, precursor 4 + PAPS → H+ + keratan sulfate I biosynthesis, precursor 5 + PAP in the Golgi apparatus. MAR07339 (EC 2.8.2.-), encoded by CHST5 or CHST4 or CHST2 or CHST6. Closed in the default model.
- keratan sulfate I biosynthesis, precursor 5 + UDP-galactose → H+ + keratan sulfate I biosynthesis, precursor 6 + UDP in the Golgi apparatus. MAR07340, encoded by B4GALT1 or B4GALT2 or B4GALT5 or B4GALT3. Closed in the default model.
- keratan sulfate I biosynthesis, precursor 6 + UDP-N-acetylglucosamine → H+ + keratan sulfate I biosynthesis, precursor 7 + UDP in the Golgi apparatus. MAR07341, encoded by B3GNT7 or B3GNT2 or B4GAT1 or QTGAL or B3GNT4 or B3GNT8 or B3GNT3. Closed in the default model.
- keratan sulfate I biosynthesis, precursor 7 + PAPS → H+ + keratan sulfate I biosynthesis, precursor 8 + PAP in the Golgi apparatus. MAR07342 (EC 2.8.2.-), encoded by CHST5 or CHST4 or CHST2 or CHST6. Closed in the default model.
- keratan sulfate I biosynthesis, precursor 8 + UDP-galactose → H+ + keratan sulfate I biosynthesis, precursor 9 + UDP in the Golgi apparatus. MAR07343, encoded by B4GALT1 or B4GALT2 or B4GALT5 or B4GALT3. Closed in the default model.
- keratan sulfate I biosynthesis, precursor 9 + UDP-N-acetylglucosamine → H+ + keratan sulfate I biosynthesis, precursor 10 + UDP in the Golgi apparatus. MAR07344, encoded by B3GNT7 or B3GNT2 or B4GAT1 or QTGAL or B3GNT4 or B3GNT8 or B3GNT3. Closed in the default model.
- keratan sulfate I biosynthesis, precursor 10 + PAPS → H+ + keratan sulfate I biosynthesis, precursor 11 + PAP in the Golgi apparatus. MAR07345 (EC 2.8.2.-), encoded by CHST5 or CHST4 or CHST2 or CHST6. Closed in the default model.
- keratan sulfate I biosynthesis, precursor 11 + UDP-galactose → H+ + keratan sulfate I biosynthesis, precursor 12 + UDP in the Golgi apparatus. MAR07346, encoded by B4GALT1 or B4GALT2 or B4GALT5 or B4GALT3. Closed in the default model.
- keratan sulfate I biosynthesis, precursor 12 + UDP-N-acetylglucosamine → H+ + keratan sulfate I biosynthesis, precursor 13 + UDP in the Golgi apparatus. MAR07347, encoded by B3GNT7 or B3GNT2 or B4GAT1 or QTGAL or B3GNT4 or B3GNT8 or B3GNT3. Closed in the default model.
- keratan sulfate I biosynthesis, precursor 13 + PAPS → H+ + keratan sulfate I biosynthesis, precursor 14 + PAP in the Golgi apparatus. MAR07348 (EC 2.8.2.-), encoded by CHST5 or CHST4 or CHST2 or CHST6. Closed in the default model.
- keratan sulfate I biosynthesis, precursor 14 + UDP-galactose → H+ + keratan sulfate I biosynthesis, precursor 15 + UDP in the Golgi apparatus. MAR07349, encoded by B4GALT1 or B4GALT2 or B4GALT5 or B4GALT3. Closed in the default model.
- keratan sulfate I biosynthesis, precursor 15 + UDP-N-acetylglucosamine → H+ + keratan sulfate I biosynthesis, precursor 16 + UDP in the Golgi apparatus. MAR07350, encoded by B3GNT7 or B3GNT2 or B4GAT1 or QTGAL or B3GNT4 or B3GNT8 or B3GNT3. Closed in the default model.
- keratan sulfate I biosynthesis, precursor 16 + PAPS → H+ + keratan sulfate I biosynthesis, precursor 17 + PAP in the Golgi apparatus. MAR07351 (EC 2.8.2.-), encoded by CHST5 or CHST4 or CHST2 or CHST6. Closed in the default model.
- keratan sulfate I biosynthesis, precursor 17 + UDP-galactose → H+ + keratan sulfate I biosynthesis, precursor 18 + UDP in the Golgi apparatus. MAR07352, encoded by B4GALT1 or B4GALT2 or B4GALT5 or B4GALT3. Closed in the default model.
- keratan sulfate I biosynthesis, precursor 18 + UDP-N-acetylglucosamine → H+ + keratan sulfate I biosynthesis, precursor 19 + UDP in the Golgi apparatus. MAR07353, encoded by B3GNT7 or B3GNT2 or B4GAT1 or QTGAL or B3GNT4 or B3GNT8 or B3GNT3. Closed in the default model.
- keratan sulfate I biosynthesis, precursor 19 + PAPS → H+ + keratan sulfate I biosynthesis, precursor 20 + PAP in the Golgi apparatus. MAR07354 (EC 2.8.2.-), encoded by CHST5 or CHST4 or CHST2 or CHST6. Closed in the default model.
- keratan sulfate I biosynthesis, precursor 20 + UDP-galactose → H+ + keratan sulfate I biosynthesis, precursor 21 + UDP in the Golgi apparatus. MAR07355, encoded by B4GALT1 or B4GALT2 or B4GALT5 or B4GALT3. Closed in the default model.
- keratan sulfate I biosynthesis, precursor 21 + UDP-N-acetylglucosamine → H+ + keratan sulfate I biosynthesis, precursor 22 + UDP in the Golgi apparatus. MAR07356, encoded by B3GNT7 or B3GNT2 or B4GAT1 or QTGAL or B3GNT4 or B3GNT8 or B3GNT3. Closed in the default model.
- keratan sulfate I biosynthesis, precursor 22 + PAPS → H+ + keratan sulfate I biosynthesis, precursor 23 + PAP in the Golgi apparatus. MAR07357 (EC 2.8.2.-), encoded by CHST5 or CHST4 or CHST2 or CHST6. Closed in the default model.
- keratan sulfate I biosynthesis, precursor 23 + UDP-galactose → H+ + keratan sulfate I biosynthesis, precursor 24 + UDP in the Golgi apparatus. MAR07358, encoded by B4GALT1 or B4GALT2 or B4GALT5 or B4GALT3. Closed in the default model.
- keratan sulfate I biosynthesis, precursor 24 + UDP-N-acetylglucosamine → H+ + keratan sulfate I biosynthesis, precursor 25 + UDP in the Golgi apparatus. MAR07359, encoded by B3GNT7 or B3GNT2 or B4GAT1 or QTGAL or B3GNT4 or B3GNT8 or B3GNT3. Closed in the default model.
- keratan sulfate I biosynthesis, precursor 25 + PAPS → H+ + keratan sulfate I biosynthesis, precursor 26 + PAP in the Golgi apparatus. MAR07360 (EC 2.8.2.-), encoded by CHST5 or CHST4 or CHST2 or CHST6. Closed in the default model.
- keratan sulfate I biosynthesis, precursor 26 + UDP-galactose → H+ + keratan sulfate I biosynthesis, precursor 27 + UDP in the Golgi apparatus. MAR07361, encoded by B4GALT1 or B4GALT2 or B4GALT5 or B4GALT3. Closed in the default model.
- keratan sulfate I biosynthesis, precursor 27 + UDP-N-acetylglucosamine → H+ + keratan sulfate I biosynthesis, precursor 28 + UDP in the Golgi apparatus. MAR07362, encoded by B3GNT7 or B3GNT2 or B4GAT1 or QTGAL or B3GNT4 or B3GNT8 or B3GNT3. Closed in the default model.
- keratan sulfate I biosynthesis, precursor 28 + PAPS → H+ + keratan sulfate I biosynthesis, precursor 29 + PAP in the Golgi apparatus. MAR07363 (EC 2.8.2.-), encoded by CHST5 or CHST4 or CHST2 or CHST6. Closed in the default model.
- keratan sulfate I biosynthesis, precursor 29 + UDP-galactose → H+ + keratan sulfate I biosynthesis, precursor 30 + UDP in the Golgi apparatus. MAR07364, encoded by B4GALT1 or B4GALT2 or B4GALT5 or B4GALT3. Closed in the default model.
- keratan sulfate I biosynthesis, precursor 30 + UDP-N-acetylglucosamine → H+ + keratan sulfate I biosynthesis, precursor 31 + UDP in the Golgi apparatus. MAR07365, encoded by B3GNT7 or B3GNT2 or B4GAT1 or QTGAL or B3GNT4 or B3GNT8 or B3GNT3. Closed in the default model.
- keratan sulfate I biosynthesis, precursor 31 + PAPS → H+ + keratan sulfate I biosynthesis, precursor 32 + PAP in the Golgi apparatus. MAR07366 (EC 2.8.2.-), encoded by CHST5 or CHST4 or CHST2 or CHST6. Closed in the default model.
- keratan sulfate I biosynthesis, precursor 32 + UDP-galactose → H+ + keratan sulfate I biosynthesis, precursor 33 + UDP in the Golgi apparatus. MAR07367, encoded by B4GALT1 or B4GALT2 or B4GALT5 or B4GALT3. Closed in the default model.
- keratan sulfate I biosynthesis, precursor 33 + UDP-N-acetylglucosamine → H+ + keratan sulfate I biosynthesis, precursor 34 + UDP in the Golgi apparatus. MAR07368, encoded by B3GNT7 or B3GNT2 or B4GAT1 or QTGAL or B3GNT4 or B3GNT8 or B3GNT3. Closed in the default model.
- keratan sulfate I biosynthesis, precursor 34 + PAPS → H+ + keratan sulfate I biosynthesis, precursor 35 + PAP in the Golgi apparatus. MAR07369 (EC 2.8.2.-), encoded by CHST5 or CHST4 or CHST2 or CHST6. Closed in the default model.
- keratan sulfate I biosynthesis, precursor 35 + UDP-galactose → H+ + keratan sulfate I biosynthesis, precursor 36 + UDP in the Golgi apparatus. MAR07370, encoded by B4GALT1 or B4GALT2 or B4GALT5 or B4GALT3. Closed in the default model.
- keratan sulfate I biosynthesis, precursor 36 + PAPS → H+ + keratan sulfate I + PAP in the Golgi apparatus. MAR07371 (EC 2.8.2.17, 2.8.2.21), encoded by CHST3 or CHST7 or CHST1. Closed in the default model.
- CMP-N-acetylneuraminate + core 2 → CMP + H+ + keratan sulfate II biosynthesis, precursor 1 in the Golgi apparatus. MAR07442 (EC 2.4.99.4), encoded by ST3GAL1 or ST3GAL4 or ST3GAL2. Closed in the default model.
- keratan sulfate II biosynthesis, precursor 1 + UDP-galactose → H+ + keratan sulfate II biosynthesis, precursor 2 + UDP in the Golgi apparatus. MAR07443, encoded by B4GALT1 or B4GALT2 or B4GALT5 or B4GALT3. Closed in the default model.
- keratan sulfate II biosynthesis, precursor 2 + UDP-N-acetylglucosamine → H+ + keratan sulfate II biosynthesis, precursor 3 + UDP in the Golgi apparatus. MAR07444, encoded by B3GNT7 or B3GNT2 or B4GAT1 or QTGAL or B3GNT4 or B3GNT8 or B3GNT3. Closed in the default model.
- keratan sulfate II biosynthesis, precursor 3 + UDP-galactose → H+ + keratan sulfate II biosynthesis, precursor 4 + UDP in the Golgi apparatus. MAR07445, encoded by B4GALT1 or B4GALT2 or B4GALT5 or B4GALT3. Closed in the default model.
- keratan sulfate II biosynthesis, precursor 4 + UDP-N-acetylglucosamine → H+ + keratan sulfate II biosynthesis, precursor 5 + UDP in the Golgi apparatus. MAR07446, encoded by B3GNT7 or B3GNT2 or B4GAT1 or QTGAL or B3GNT4 or B3GNT8 or B3GNT3. Closed in the default model.
- keratan sulfate II biosynthesis, precursor 5 + PAPS → H+ + keratan sulfate II biosynthesis, precursor 6 + PAP in the Golgi apparatus. MAR07447 (EC 2.8.2.-), encoded by CHST5 or CHST4 or CHST2 or CHST6. Closed in the default model.
- keratan sulfate II biosynthesis, precursor 6 + UDP-galactose → H+ + keratan sulfate II biosynthesis, precursor 7 + UDP in the Golgi apparatus. MAR07448, encoded by B4GALT1 or B4GALT2 or B4GALT5 or B4GALT3. Closed in the default model.
- keratan sulfate II biosynthesis, precursor 7 + UDP-N-acetylglucosamine → H+ + keratan sulfate II biosynthesis, precursor 8 + UDP in the Golgi apparatus. MAR07449, encoded by B3GNT7 or B3GNT2 or B4GAT1 or QTGAL or B3GNT4 or B3GNT8 or B3GNT3. Closed in the default model.
- keratan sulfate II biosynthesis, precursor 8 + PAPS → H+ + keratan sulfate II biosynthesis, precursor 9 + PAP in the Golgi apparatus. MAR07450 (EC 2.8.2.-), encoded by CHST5 or CHST4 or CHST2 or CHST6. Closed in the default model.
- keratan sulfate II biosynthesis, precursor 9 + UDP-galactose → H+ + keratan sulfate II biosynthesis, precursor 10 + UDP in the Golgi apparatus. MAR07451, encoded by B4GALT1 or B4GALT2 or B4GALT5 or B4GALT3. Closed in the default model.
- keratan sulfate II biosynthesis, precursor 10 + PAPS → H+ + keratan sulfate II (core 2-linked) + PAP in the Golgi apparatus. MAR07452 (EC 2.8.2.17, 2.8.2.21), encoded by CHST3 or CHST7 or CHST1. Closed in the default model.
- core 4 + 2 UDP-galactose → 2 H+ + keratan sulfate II (core 4-linked), biosynthesis, precursor 1 + 2 UDP in the Golgi apparatus. MAR07471, encoded by B4GALT1 or B4GALT2 or B4GALT5 or B4GALT3. Closed in the default model.
- CMP-N-acetylneuraminate + keratan sulfate II (core 4-linked), biosynthesis, precursor 1 → CMP + H+ + keratan sulfate II (core 4-linked), biosynthesis, precursor 2 in the Golgi apparatus. MAR07472 (EC 2.4.99.4), encoded by ST3GAL1 or ST3GAL4 or ST3GAL2. Closed in the default model.
- keratan sulfate II (core 4-linked), biosynthesis, precursor 2 + UDP-N-acetylglucosamine → H+ + keratan sulfate II (core 4-linked), biosynthesis, precursor 3 + UDP in the Golgi apparatus. MAR07473, encoded by B3GNT7 or B3GNT2 or B4GAT1 or QTGAL or B3GNT4 or B3GNT8 or B3GNT3. Closed in the default model.
- keratan sulfate II (core 4-linked), biosynthesis, precursor 3 + UDP-galactose → H+ + keratan sulfate II (core 4-linked), biosynthesis, precursor 4 + UDP in the Golgi apparatus. MAR07474, encoded by B4GALT1 or B4GALT2 or B4GALT5 or B4GALT3. Closed in the default model.
- keratan sulfate II (core 4-linked), biosynthesis, precursor 4 + UDP-N-acetylglucosamine → H+ + keratan sulfate II (core 4-linked), biosynthesis, precursor 5 + UDP in the Golgi apparatus. MAR07475, encoded by B3GNT7 or B3GNT2 or B4GAT1 or QTGAL or B3GNT4 or B3GNT8 or B3GNT3. Closed in the default model.
- keratan sulfate II (core 4-linked), biosynthesis, precursor 5 + PAPS → H+ + keratan sulfate II (core 4-linked), biosynthesis, precursor 6 + PAP in the Golgi apparatus. MAR07476 (EC 2.8.2.-), encoded by CHST5 or CHST4 or CHST2 or CHST6. Closed in the default model.
- keratan sulfate II (core 4-linked), biosynthesis, precursor 6 + UDP-galactose → H+ + keratan sulfate II (core 4-linked), biosynthesis, precursor 7 + UDP in the Golgi apparatus. MAR07477, encoded by B4GALT1 or B4GALT2 or B4GALT5 or B4GALT3. Closed in the default model.
- keratan sulfate II (core 4-linked), biosynthesis, precursor 7 + UDP-N-acetylglucosamine → H+ + keratan sulfate II (core 4-linked), biosynthesis, precursor 8 + UDP in the Golgi apparatus. MAR07478, encoded by B3GNT7 or B3GNT2 or B4GAT1 or QTGAL or B3GNT4 or B3GNT8 or B3GNT3. Closed in the default model.
- keratan sulfate II (core 4-linked), biosynthesis, precursor 8 + PAPS → H+ + keratan sulfate II (core 4-linked), biosynthesis, precursor 9 + PAP in the Golgi apparatus. MAR07479 (EC 2.8.2.-), encoded by CHST5 or CHST4 or CHST2 or CHST6. Closed in the default model.
- keratan sulfate II (core 4-linked), biosynthesis, precursor 9 + UDP-galactose → H+ + keratan sulfate II (core 4-linked), biosynthesis, precursor 10 + UDP in the Golgi apparatus. MAR07480, encoded by B4GALT1 or B4GALT2 or B4GALT5 or B4GALT3. Closed in the default model.
- keratan sulfate II (core 4-linked), biosynthesis, precursor 10 + PAPS → H+ + keratan sulfate II (core 4-linked) + PAP in the Golgi apparatus. MAR07481 (EC 2.8.2.17, 2.8.2.21), encoded by CHST3 or CHST7 or CHST1. Closed in the default model.